One subsystem of SRR9220540.asm1 (Gibbons-Lab/2021_microbiome_course_data), a genome-scale metabolic model of an organism or community that the file does not name: 5 reactions and 10 genes.
The model file names no subsystems; reactions are grouped by the subsystem or pathway that their identifiers have in BiGG, VMH, KEGG or MetaCyc, so a group may be only a fragment of its pathway.

reaction | equation | compartment | EC | gene rule | PMID
FRD5 | Fumarate + Menaquinol 6 → Menaquinone 6 + Succinate | cytosol | 1.3.99.1 | k141_158_46 | -
2-oxoglutarate synthase (rev) | 2-Oxoglutarate + CoA + Oxidized ferredoxin → H+ + CO2 + Reduced ferredoxin + Succinyl-CoA | cytosol | 1.2.7.3 | k141_1845_6 and k141_1845_7 | -
Pyruvate carboxylase | ATP + Bicarbonate + Pyruvate → ADP + H+ + Oxaloacetate + Phosphate | cytosol | 6.4.1.1 | k141_1433_12 or k141_486_1 or (k141_1433_12 and k141_1949_19) or (k141_1949_19 and k141_486_1) | -
Pyruvate dehydrogenase (dihydrolipoamide dehydrogenase) reversible | Dihydrolipoamide + NAD+ → H+ + Lipoamide + NADH | cytosol | 1.8.1.4 | k141_142_7 or k141_1567_3 or k141_2227_22 | -
Oxoglutarate dehydrogenase (lipoamide) | 2-Oxoglutarate + H+ + Lipoamide ⇌ CO2 + S Succinyldihydrolipoamide | cytosol | 1.2.4.2 | k141_1333_162 | -

Genes: k141_1333_162, k141_158_46, k141_1845_6, k141_1845_7, k141_1433_12, k141_486_1, k141_1949_19, k141_142_7, k141_1567_3, k141_2227_22

Subsystem: TCA cycle